Purine catabolism in Escherichia coli KTE210
Subsystem of AGORA2 Escherichia coli KTE210, a genome-scale metabolic model of Escherichia coli KTE210, version 2.01. It holds 17 reactions and 25 genes.

reaction | equation | compartment | EC | gene rule | PMID
5aizc decarboxylase | 5-amino-1-(5-phospho-D-ribosyl)imidazole-4-carboxylate + H+ => 5-amino-1-(5-phospho-D-ribosyl)imidazole + CO2 | cytosol | 4.1.1.21 | (A15U_RS17430 and A15U_RS17435) or A15U_RS17435 or A15U_RS17430 | -
5-Hydroxyisourate amidohydrolase | 5-Hydroxyisourate + H2O <=> 5-Hydroxy-2-oxo-4-ureido-2,5-dihydro-1H-imidazole-5-carboxylate + H+ | cytosol | - | WP_000126556.1 or A15U_RS14425 | -
Adenosine Deaminase | Adenosine + H2O + H+ => Inosine + Ammonium | cytosol | 3.5.4.4 | A15U_RS12090 or WP_000567488.1 | -
Purine-Nucleoside Phosphorylase (Inosine) | Inosine + phosphate <=> Hypoxanthine + alpha-D-Ribose 1-phosphate | cytosol | 2.4.2.1, 2.4.2.15 | A15U_RS20195 or A15U_RS08150 or (WP_000084573.1 or WP_000224879.1) | -
Purine-Nucleoside Phosphorylase (Deoxyinosine) | Deoxyinosine + phosphate <=> 2-Deoxy-D-ribose 1-phosphate + Hypoxanthine | cytosol | 2.4.2.1, 2.4.2.4 | A15U_RS20195 or A15U_RS08150 or (WP_000224879.1 or WP_000084573.1) | -
Purine-Nucleoside Phosphorylase (Deoxyadenosine) | 2-deoxyadenosine + phosphate <=> 2-Deoxy-D-ribose 1-phosphate + Adenine | cytosol | 2.4.2.1 | A15U_RS20195 or A15U_RS08150 or (WP_000224879.1 or WP_000084573.1) | -
Purine-Nucleoside Phosphorylase (Deoxyguanosine) | Deoxyguanosine + phosphate <=> 2-Deoxy-D-ribose 1-phosphate + Guanine | cytosol | 2.4.2.1, 2.4.2.4 | A15U_RS20195 or A15U_RS08150 or (WP_000084573.1 or WP_000224879.1) | -
Guanine Deaminase | Guanine + H2O + H+ => Ammonium + Xanthine | cytosol | 3.5.4.3 | (WP_001295158.1 or A15U_RS05930) or (A15U_RS12090 or WP_000567488.1) | -
Xanthine phosphoribosyltransferase, reversible | Diphosphate + Xanthosine 5-phosphate <=> 5-Phospho-alpha-D-ribose 1-diphosphate + Xanthine | cytosol | 2.4.2.22, 2.4.2.8 | A15U_RS19525 or A15U_RS18840 or WP_001291990.1 | -
Xanthine:NAD+ Oxidoreductase | H2O + NAD+ + Xanthine => H+ + NADH + Urate | cytosol | 1.17.1.4 | A15U_RS18515 or (A15U_RS06005 and A15U_RS06010 and A15U_RS06015) | -
Purine-Nucleoside Phosphorylase (Guanosine) | Guanosine + phosphate <=> Guanine + alpha-D-Ribose 1-phosphate | cytosol | 2.4.2.1, 2.4.2.15 | A15U_RS20195 or A15U_RS08150 or (WP_000224879.1 or WP_000084573.1) | -
Purine nucleoside:orthophosphate ribosyltransferase | Nebularine + phosphate <=> Purine + alpha-D-Ribose 1-phosphate | cytosol | - | WP_000224879.1 or WP_000084573.1 | -
adenosine hydrolase | Adenosine + H2O => Adenine + D-ribose | cytosol | 3.2.2.8 | A15U_RS09265 or A15U_RS19980 | -
allantoinase | Allantoin + H2O => allantoate + H+ | cytosol | 3.5.2.5 | A15U_RS17485 | -
5-Nucleotidase (IMP) | H2O + IMP => Inosine + phosphate | cytosol | 3.1.3.5, 3.1.3.99 | A15U_RS17610 | -
ureidoglycolate dehydrogenase | NAD+ + (-)-Ureidoglycolate => H+ + NADH + Oxalureate | cytosol | 1.1.1.154 | (A15U_RS17460 or WP_000703909.1) or (A15U_RS17460 or WP_000703909.1) | -
(S)-urdglyc[c]:nad[c]P+ oxidoreductase | NADP+ + (-)-Ureidoglycolate <=> H+ + NADPH + Oxalureate | cytosol | 1.1.1.154 | (WP_000703909.1 or A15U_RS17460) or (WP_000703909.1 or A15U_RS17460) | -